A KEGG organism pathway
Organism: Helicobacter pylori UM037 (Prokaryotes > Bacteria > Campylobacterota > Helicobacter)
The steps and any description are KEGG's general ones. This genome's genes are matched to them by orthology.

[Reactions]
* Phenol => 4-Hydroxybenzoate. 4-Hydroxybenzoate <=> Phenol + CO2 (R01238, EC 4.1.1.61). Catalysed by flavin prenyltransferase: K750_09015.
* Benzamide => Benzoate. Benzamide + H2O <=> Benzoate + Ammonia (R05590, EC 3.5.1.4). Catalysed by amidase: amiE (K750_03045).

Name of this pathway: Aminobenzoate degradation - Helicobacter pylori UM037
KEGG pathway hpyi00627
Class: Metabolism > Xenobiotics biodegradation and metabolism
